Fatty Acid Degradation in Parabacteroides sp. CAG:409
Subsystem of 1262913.0 (lanl/friendlyNets), a genome-scale metabolic model of Parabacteroides sp. CAG:409. It holds 8 reactions and 1 gene.
The model file names no subsystems; reactions are grouped by the subsystem or pathway that their identifiers have in BiGG, VMH, KEGG or MetaCyc, so a group may be only a fragment of its pathway.

reaction | equation | compartment | EC | gene rule | PMID
rxn02679_c0: Octanoyl-CoA:oxygen 2-oxidoreductase | FAD + Octanoyl-CoA + H+ <-> FADH2 + (2E)-Octenoyl-CoA | cytosol | 1.3.3.6, 1.3.99.-, 1.3.99.13 | CDE60282.1 | -
rxn02720_c0: Lauroyl-CoA:(acceptor) 2,3-oxidoreductase | Lauroyl-CoA + FAD + H+ <-> (2E)-Dodecenoyl-CoA + FADH2 | cytosol | 1.3.3.6, 1.3.99.-, 1.3.99.13 | CDE60282.1 | -
rxn03253_c0: Decanoyl-CoA:(acceptor) 2,3-oxidoreductase | Decanoyl-CoA + FAD + H+ <-> (2E)-Decenoyl-CoA + FADH2 | cytosol | 1.3.3.6, 1.3.99.-, 1.3.99.13 | CDE60282.1 | -
rxn01802_c0: Glutaryl-CoA:(acceptor) 2,3-oxidoreductase (decarboxylating) | Glutaryl-CoA + FAD + H+ -> Crotonyl-CoA + CO2 + FADH2 | cytosol | 1.3.99.7 | CDE60282.1 | -
rxn00872_c0: Butanoyl-CoA:oxygen 2-oxidoreductase | Crotonyl-CoA + FADH2 -> Butyryl-CoA + FAD + H+ | cytosol | 1.3.3.6, 1.3.8.1, 1.3.99.- | CDE60282.1 | -
rxn02803_c0: Tetradecanoyl-CoA:(acceptor) 2,3-oxidoreductase | FAD + H+ + Myristoyl-CoA <-> (2E)-Tetradecenoyl-CoA + FADH2 | cytosol | 1.3.3.6, 1.3.99.-, 1.3.99.13 | CDE60282.1 | -
rxn00946_c0: Palmitoyl-CoA:oxygen 2-oxidoreductase | FAD + H+ + Palmitoyl-CoA <-> (2E)-Hexadecenoyl-CoA + FADH2 | cytosol | 1.3.3.6, 1.3.8.9, 1.3.99.- | CDE60282.1 | -
rxn03251_c0: Hexanoyl-CoA:(acceptor) 2,3-oxidoreductase | Hexanoyl-CoA + FAD + H+ <-> (2E)-Hexenoyl-CoA + FADH2 | cytosol | 1.3.3.6, 1.3.8.1, 1.3.99.- | CDE60282.1 | -